# Methane metabolism - Chlamydia trachomatis A/7249
KEGG pathway ctrz00680
Organism: Chlamydia trachomatis A/7249 (Prokaryotes > Bacteria > Chlamydiota > Chlamydia)
Derived from the reference map by orthology, which does not show that the pathway is active here.
Class: Metabolism > Energy metabolism

Reactions:
- Glycine => L-Serine. 5,10-Methylenetetrahydrofolate + Glycine + H2O <=> Tetrahydrofolate + L-Serine (R00945, EC 2.1.2.1). Catalysed by glycine hydroxymethyltransferase: A7249_00463.
- 2-Phospho-D-glycerate <=> Phosphoenolpyruvate. 2-Phospho-D-glycerate <=> Phosphoenolpyruvate + H2O (R00658, EC 4.2.1.11). Catalysed by enolase 1/2/3: A7249_00627.
- Oxaloacetate => (S)-Malate. (S)-Malate + NAD+ <=> Oxaloacetate + NADH + H+ (R00342, EC 1.1.1.37). Catalysed by malate dehydrogenase: A7249_00402.
- (2R)-3-Sulfolactate => 3-Sulfopyruvate. (2R)-3-Sulfolactate + NAD+ <=> 3-Sulfopyruvate + NADH + H+ (R07136, EC 1.1.1.37). Catalysed by malate dehydrogenase: A7249_00402.
- Glycerone phosphate <=> D-Fructose 1,6-bisphosphate. D-Fructose 1,6-bisphosphate <=> Glycerone phosphate + D-Glyceraldehyde 3-phosphate (R01068, EC 4.1.2.13). Catalysed by fructose-bisphosphate aldolase, class I: A7249_00229.
- D-Fructose 6-phosphate => D-Fructose 1,6-bisphosphate. ATP + D-Fructose 6-phosphate <=> ADP + D-Fructose 1,6-bisphosphate (R00756, EC 2.7.1.11). Catalysed by 6-phosphofructokinase 1: A7249_00217.
- L-Serine => 5,10-Methylenetetrahydromethanopterin. L-Serine + 5,6,7,8-Tetrahydromethanopterin <=> 5,10-Methylenetetrahydromethanopterin + Glycine + H2O (R09099, EC 2.1.2.1). Catalysed by glycine hydroxymethyltransferase: A7249_00463.
- 2-Phospho-D-glycerate <=> 3-Phospho-D-glycerate (R01518, EC 5.4.2.11). Catalysed by 2,3-bisphosphoglycerate-dependent phosphoglycerate mutase: A7249_00774.
